A KEGG organism pathway
Organism: Capnocytophaga sp. H2931 (Prokaryotes > Bacteria > Bacteroidota > Capnocytophaga)
Derived from the reference map by orthology, which does not show that the pathway is active here.

Genes
- CGC52_01235: 30S ribosomal protein S1 [K02945]
- rpsB (CGC52_10720): 30S ribosomal protein S2 [K02967]
- CGC52_03200: 30S ribosomal protein S3 [K02982]
- CGC52_03100: 30S ribosomal protein S4 [K02986]
- CGC52_03145: 30S ribosomal protein S5 [K02988]
- CGC52_01605: 30S ribosomal protein S6 [K02990]
- CGC52_03245: 30S ribosomal protein S7 [K02992]
- rpsH (CGC52_03160): 30S ribosomal protein S8 [K02994]
- CGC52_10715: 30S ribosomal protein S9 [K02996]
- CGC52_03235: 30S ribosomal protein S10 [K02946]
- CGC52_03105: 30S ribosomal protein S11 [K02948]
- CGC52_03250: 30S ribosomal protein S12 [K02950]
- CGC52_03110: 30S ribosomal protein S13 [K02952]
- CGC52_03165: 30S ribosomal protein S14 [K02954]
- CGC52_10700: 30S ribosomal protein S15 [K02956]
- CGC52_09670: 30S ribosomal protein S16 [K02959]
- CGC52_03185: 30S ribosomal protein S17 [K02961]
- rpsR (CGC52_01600): 30S ribosomal protein S18 [K02963]
- CGC52_03210: 30S ribosomal protein S19 [K02965]
- CGC52_10125: 30S ribosomal protein S20 [K02968]
- CGC52_09040: 30S ribosomal protein S21 [K02970]
- CGC52_02640: 50S ribosomal protein L1 [K02863]
- CGC52_03215: 50S ribosomal protein L2 [K02886]
- CGC52_03230: 50S ribosomal protein L3 [K02906]
- CGC52_03225: 50S ribosomal protein L4 [K02926]
- CGC52_03170: 50S ribosomal protein L5 [K02931]
- CGC52_03155: 50S ribosomal protein L6 [K02933]
- CGC52_02630: 50S ribosomal protein L7/L12 [K02935]
- CGC52_01595: 50S ribosomal protein L9 [K02939]
- CGC52_02635: 50S ribosomal protein L10 [K02864]
- rplK (CGC52_02645): 50S ribosomal protein L11 [K02867]
- CGC52_10710: 50S ribosomal protein L13 [K02871]
- CGC52_03180: 50S ribosomal protein L14 [K02874]
- CGC52_03135: 50S ribosomal protein L15 [K02876]
- CGC52_03195: 50S ribosomal protein L16 [K02878]
- CGC52_03090: 50S ribosomal protein L17 [K02879]
- CGC52_03150: 50S ribosomal protein L18 [K02881]
- CGC52_07930: 50S ribosomal protein L19 [K02884]
- CGC52_07950: 50S ribosomal protein L20 [K02887]
- rplU (CGC52_03670): 50S ribosomal protein L21 [K02888]
- CGC52_03205: 50S ribosomal protein L22 [K02890]
- CGC52_03220: 50S ribosomal protein L23 [K02892]
- CGC52_03175: 50S ribosomal protein L24 [K02895]
- CGC52_06590: 50S ribosomal protein L25 [K02897]
- CGC52_03675: 50S ribosomal protein L27 [K02899]
- CGC52_08250: 50S ribosomal protein L28 [K02902]
- CGC52_03190: 50S ribosomal protein L29 [K02904]
- rpmD (CGC52_03140): 50S ribosomal protein L30 [K02907]
- CGC52_07685: 50S ribosomal protein L31 [K02909]
- rpmF (CGC52_03735): 50S ribosomal protein L32 [K02911]
- rpmG (CGC52_08245): 50S ribosomal protein L33 [K02913]
- CGC52_09870: 50S ribosomal protein L34 [K02914]
- CGC52_07955: 50S ribosomal protein L35 [K02916]
- CGC52_03115: 50S ribosomal protein L36 [K02919]
- CGC52_01665: 16S ribosomal RNA [K01977]
- CGC52_06885: 16S ribosomal RNA [K01977]
- CGC52_02940: 16S ribosomal RNA [K01977]
- CGC52_01650: 23S ribosomal RNA [K01980]
- CGC52_02925: 23S ribosomal RNA [K01980]
- CGC52_06900: 23S ribosomal RNA [K01980]
- rrf (CGC52_01645): 5S ribosomal RNA [K01985]
- rrf (CGC52_02920): 5S ribosomal RNA [K01985]
- rrf (CGC52_06905): 5S ribosomal RNA [K01985]

This pathway is Ribosome - Capnocytophaga sp. H2931.
KEGG pathway capq03010
Class: Genetic Information Processing > Translation
